AGORA2 Lactobacillus iners AB 1: Ubiquinone and other terpenoid-quinone biosynthesis
Organism: Lactobacillus iners AB 1
12 reactions.
Reactions are grouped by the subsystem they have in other AGORA2 strains.

- 4-hydroxybenzoate + all-trans-Octaprenyl diphosphate → 3-Octaprenyl-4-hydroxybenzoate + Diphosphate in the cytoplasm. Hydroxybenzoate octaprenyltransferase (EC 2.5.1.39), no gene assigned.
- 3-Octaprenyl-4-hydroxybenzoate + H+ → 2-Octaprenylphenol + CO2 in the cytoplasm. Octaprenyl-hydroxybenzoate decarboxylase (EC 4.1.1.-), no gene assigned.
- 2-Octaprenylphenol + 2 ATP + 3 H2O + NAD+ → 2-Octaprenyl-6-hydroxyphenol + 2 ADP + 3 H+ + NADH + 2 phosphate in the cytoplasm. 2-Octaprenylphenol hydroxylase (anaerobic), no gene assigned.
- 2-Octaprenyl-6-hydroxyphenol + S-Adenosyl-L-methionine → 2-Octaprenyl-6-methoxyphenol + S-Adenosyl-L-homocysteine + H+ in the cytoplasm. 2-octaprenyl-6-hydroxyphenol methylase (EC 2.1.1.222, 2.1.1.64), no gene assigned.
- 2-Octaprenyl-6-methoxyphenol + 2 ATP + 3 H2O + NAD+ → 2-Octaprenyl-6-methoxy-1,4-benzoquinol + 2 ADP + 3 H+ + NADH + 2 phosphate in the cytoplasm. 2-octaprenyl-6-methoxyphenol hydroxylase (anaerobic) (EC 1.14.13.-), no gene assigned.
- 2-Octaprenyl-6-methoxy-1,4-benzoquinol + S-Adenosyl-L-methionine → 2-Octaprenyl-3-methyl-6-methoxy- 1,4-benzoquinol + S-Adenosyl-L-homocysteine + H+ in the cytoplasm. 2-Octaprenyl-6-methoxy-benzoquinol methylase (EC 2.1.1.201), no gene assigned.
- 2-Octaprenyl-3-methyl-6-methoxy- 1,4-benzoquinol + 2 ATP + 3 H2O + NAD+ → 2-Octaprenyl-3-methyl-5-hydroxy-6-methoxy-1,4-benzoquinol + 2 ADP + 3 H+ + NADH + 2 phosphate in the cytoplasm. 2-Octaprenyl-3-methyl-6-methoxy-1,4-benzoquinol hydroxylase (anaerobic) (EC 1.14.13.-), no gene assigned.
- 2-Octaprenyl-3-methyl-5-hydroxy-6-methoxy-1,4-benzoquinol + S-Adenosyl-L-methionine → S-Adenosyl-L-homocysteine + H+ + Ubiquinol-8 in the cytoplasm. 3-Dimethylubiquinonol 3-methyltransferase (EC 2.1.1.64), no gene assigned.
- S-Adenosyl-L-homocysteine + H+ + Menaquinone 7 → 2-Demethylmenaquinone 7 + S-Adenosyl-L-methionine in the cytoplasm. S-adenosylmethione:2-demthylmenaquinone methyltransferase (menaquinone 7), reversed (EC 2.1.1.163), no gene assigned.
- 2-Demethylmenaquinone 7 + CO2 + NADH + Diphosphate → 1,4-Dihydroxy-2-naphthoate + all-trans-Heptaprenyl diphosphate + NAD+ in the cytoplasm. 1,4-dihydroxy-2-naphthoate polyprenyltransferase (EC 2.5.1.74), no gene assigned.
- 1,4-Dihydroxy-2-naphthoate + H+ + all-trans-Octaprenyl diphosphate → 2-Demethylmenaquinol 8 + CO2 + Diphosphate in the cytoplasm. 1,4-dihydroxy-2-naphthoate octaprenyltransferase (EC 2.5.1.74), no gene assigned.
- 2-Demethylmenaquinone 8 + S-Adenosyl-L-methionine → S-Adenosyl-L-homocysteine + H+ + Menaquinone 8 in the cytoplasm. S-adenosylmethione:2-demthylmenaquinone methyltransferase (menaquinone 8), no gene assigned.